One subsystem of blankName (saracardoso/Metabolic_Models), a genome-scale metabolic model of Homo sapiens: 4034 reactions and 586 genes (part 3 of 21).

- sulfate [cytosol] + 5-hydroxyindoleacetate [extracellular] <-> 5-hydroxyindoleacetate [cytosol] + sulfate [extracellular]. Transport of 5-Hydroxyindoleacetate, encoded by SLC4A1.
- oxalate [cytosol] + 2 sulfate [extracellular] -> oxalate [extracellular] + 2 sulfate [cytosol]. MAR08736, encoded by SLC26A6. Closed in the default model.
- 2 HCO3- [cytosol] + oxalate [extracellular] -> 2 HCO3- [extracellular] + oxalate [cytosol]. MAR07902, encoded by SLC26A3 or SLC26A1 or SLC26A2. Closed in the default model.
- 2 chloride [extracellular] + oxalate [cytosol] -> 2 chloride [cytosol] + oxalate [extracellular]. MAR06531, encoded by SLC26A6.
- oxalate [cytosol] + Pi [mitochondria] -> oxalate [mitochondria] + Pi [cytosol]. MAR06331, encoded by SLC25A10. PMID 14598172, 10585886, 4424886, 4441366, 5099217, 8329439.
- sulfate [cytosol] + quinolinate [extracellular] <-> quinolinate [cytosol] + sulfate [extracellular]. Transport of Quinolinic Acid, encoded by SLC22A6.
- 2 H+ [extracellular] + sulfate [extracellular] -> 2 H+ [cytosol] + sulfate [cytosol]. MAR09590, encoded by SLC26A1 or SLC26A2.
- methylmalonate [cytosol] + sulfate [extracellular] -> sulfate [cytosol] + methylmalonate [extracellular]. Transport of Methylmalonate, Antiport with Sulphate, no gene assigned. PMID 18213522. Closed in the default model.
- malate [extracellular] <-> malate [cytosol]. Transport of L-Malate, no gene assigned.
- AKG [cytosol] + folate [extracellular] + Na+ [extracellular] -> AKG [extracellular] + folate [cytosol] + Na+ [cytosol]. Folate Transport by Oat1, encoded by SLC22A6. Closed in the default model.
- AKG [extracellular] + Glutarate [cytosol] -> AKG [cytosol] + Glutarate [extracellular]. Transport of Glutarate, Extracellular, Antiport, encoded by SLC22A8. Closed in the default model.
- AKG [cytosol] + 4-hydroxy-2-quinolinecarboxylic acid [extracellular] -> 4-hydroxy-2-quinolinecarboxylic acid [cytosol] + AKG [extracellular]. Transport of Kynurenic Acid, encoded by SLC22A8 or SLC22A6. Closed in the default model.
- 4-hydroxy-2-quinolinecarboxylic acid [extracellular] <-> 4-hydroxy-2-quinolinecarboxylic acid [cytosol]. Transport of Kynurenic Acid, no gene assigned.
- AKG [cytosol] + 5-hydroxytryptophol [extracellular] <-> 5-hydroxytryptophol [cytosol] + AKG [extracellular]. Transport by Oat1/Oat3 into Extracellular Space, encoded by SLC22A8 or SLC22A6. PMID 14737013.
- folate [extracellular] + HCO3- [cytosol] -> folate [cytosol] + HCO3- [extracellular]. Folate Transport by OATP, encoded by SLCO1A2 or SLCO1B1. Closed in the default model.
- hydroxide [extracellular] + THF [cytosol] <-> hydroxide [cytosol] + THF [extracellular]. MAR07685, encoded by SLC19A1. PMID 9602167.
- hydroxide [cytosol] + thiamin-P [extracellular] <-> hydroxide [extracellular] + thiamin-P [cytosol]. MAR07686, encoded by SLC19A1. PMID 9602167.
- 3 hydroxide [extracellular] + thiamin-PPP [cytosol] -> 3 hydroxide [cytosol] + thiamin-PPP [extracellular]. MAR07687, encoded by SLC19A1. PMID 9602167.
- hydroxide [cytosol] + thiamin-P [mitochondria] -> hydroxide [mitochondria] + thiamin-P [cytosol]. MAR08745, no gene assigned. Closed in the default model.
- H2O [cytosol] + thiamin-P [extracellular] <-> H2O [extracellular] + thiamin-P [cytosol]. Thiamine Monophosphate Transport in via Anion Antiport, encoded by SLC19A1. PMID 10542220, 14770311.
- H2O [mitochondria] + thiamin-P [cytosol] <-> H2O [cytosol] + thiamin-P [mitochondria]. Thiamine Monophosphate Transport, Mitochondrial, no gene assigned. PMID 12014993, 9755848.
- 20alpha-hydroxy-4-pregnen-3-one [extracellular] + hydroxide [cytosol] <-> 20alpha-hydroxy-4-pregnen-3-one [cytosol] + hydroxide [extracellular]. Hydroxyprogesterone Transport, Antiport, encoded by SLC19A1. PMID 17687501.
- 20alpha-hydroxy-4-pregnen-3-one [cytosol] -> 20alpha-hydroxy-4-pregnen-3-one [extracellular]. MAR07977, no gene assigned. Closed in the default model.
- 20alpha-hydroxy-4-pregnen-3-one [extracellular] + ATP [cytosol] + H2O [cytosol] + Na+ [extracellular] -> 20alpha-hydroxy-4-pregnen-3-one [cytosol] + ADP [cytosol] + H+ [cytosol] + Na+ [cytosol] + Pi [cytosol]. Hydroxyprogesterone Transport, Active, no gene assigned. PMID 14980004. Closed in the default model.
- 4-coumarate [cytosol] + hydroxide [extracellular] <-> hydroxide [cytosol] + 4-coumarate [extracellular]. Transport of Trans-4-Coumarate, Extracellular, encoded by SLC22A11. PMID 21538853, 17229912.
- hydroxide [cytosol] + 5,10-methylene-THF [extracellular] <-> 5,10-methylene-THF [cytosol] + hydroxide [extracellular]. Transport by Rfc into Extracellular Space, encoded by SLC19A1. PMID 12852262.
- 5,10-methylene-THF [cytosol] <-> 5,10-methylene-THF [mitochondria]. MAR03950, no gene assigned.
- 5,10-methylene-THF [cytosol] + ATP [cytosol] + H2O [cytosol] -> ADP [cytosol] + H+ [cytosol] + Pi [cytosol] + 5,10-methylene-THF [extracellular]. Transport by ABCa11 into Extracellular Space, encoded by ABCB4 or ABCC2 or ABCC1 or ABCC5 or ABCG2 or ABCC11 or ABCC4. PMID 21568705. Closed in the default model.
- H+ [extracellular] + 5,10-methylene-THF [extracellular] -> 5,10-methylene-THF [cytosol] + H+ [cytosol]. Transport by Pcet into Extracellular Space, encoded by SLC46A1. PMID 24653705, 23609145. Closed in the default model.
- 5,10-methylene-THF [extracellular] -> 5,10-methylene-THF [cytosol]. Transport by Folr into Extracellular Space (EC 3.6.3.44), encoded by FOLR1 or FOLR3 or FOLR2. PMID 21568705. Closed in the default model.
- H2O [cytosol] + THF [extracellular] <-> H2O [extracellular] + THF [cytosol]. Tetrahydrofolate Transport via Anion Antiport, encoded by SLC19A1. PMID 11375437, 14770311.
- THF [cytosol] -> THF [mitochondria]. MAR03952, no gene assigned. Closed in the default model.
- THF [cytosol] <-> THF [lysosome]. MAR08134, no gene assigned.
- chloride [extracellular] + Na+ [extracellular] -> chloride [cytosol] + Na+ [cytosol]. MAR06524, encoded by SLC12A3. Closed in the default model.
- chloride [extracellular] + HCO3- [cytosol] -> chloride [cytosol] + HCO3- [extracellular]. MAR06525, encoded by SLC4A1 or CELSR3 or SLC26A4 or SLC26A3 or SLC4A9 or SLC4A3 or SLC4A2. Closed in the default model.
- 2 chloride [extracellular] + Na+ [extracellular] + NH4+ [extracellular] -> 2 chloride [cytosol] + Na+ [cytosol] + NH4+ [cytosol]. MAR06526, encoded by SLC12A2 or SLC12A1.
- chloride [extracellular] + NH4+ [extracellular] -> chloride [cytosol] + NH4+ [cytosol]. MAR06527, encoded by SLC12A7 or SLC12A4 or SLC12A6. Closed in the default model.
- chloride [extracellular] + 2 formate [cytosol] -> chloride [cytosol] + 2 formate [extracellular]. MAR06529, encoded by SLC26A4. Closed in the default model.
- 2-hydroxybutyrate [cytosol] + formate [extracellular] -> 2-hydroxybutyrate [extracellular] + formate [cytosol]. MAR06009, encoded by SLC16A8 or SLC16A6 or SLC16A7 or SLC16A3 or SLC16A1 or SLC16A4 or SLC16A5. PMID 12739169. Closed in the default model.
- formate [cytosol] + pyruvate [extracellular] -> formate [extracellular] + pyruvate [cytosol]. MAR06016, encoded by SLC16A8 or SLC16A6 or SLC16A7 or SLC16A3 or SLC16A1 or SLC16A4 or SLC16A5. PMID 12739169. Closed in the default model.
- formate [extracellular] + L-lactate [cytosol] -> formate [cytosol] + L-lactate [extracellular]. MAR06038, encoded by SLC16A8 or SLC16A6 or SLC16A7 or SLC16A3 or SLC16A1 or SLC16A4 or SLC16A5. PMID 12739169. Closed in the default model.
- formate [cytosol] + propanoate [extracellular] -> formate [extracellular] + propanoate [cytosol]. MAR06037, encoded by SLC16A8 or SLC16A6 or SLC16A7 or SLC16A3 or SLC16A1 or SLC16A4 or SLC16A5. PMID 12739169. Closed in the default model.
- (R)-3-hydroxybutanoate [cytosol] + formate [extracellular] -> (R)-3-hydroxybutanoate [extracellular] + formate [cytosol]. MAR06041, encoded by SLC16A8 or SLC16A6 or SLC16A7 or SLC16A3 or SLC16A1 or SLC16A4 or SLC16A5. PMID 12739169. Closed in the default model.
- formate [cytosol] + retinoate [extracellular] -> formate [extracellular] + retinoate [cytosol]. MAR06040, encoded by SLC16A8 or SLC16A6 or SLC16A7 or SLC16A3 or SLC16A1 or SLC16A4 or SLC16A5. PMID 12739169. Closed in the default model.
- retinoate [cytosol] <-> retinoate [extracellular]. MAR08721, no gene assigned.
- 2-hydroxybutyrate [cytosol] + retinoate [extracellular] -> 2-hydroxybutyrate [extracellular] + retinoate [cytosol]. MAR06013, encoded by SLC16A8 or SLC16A6 or SLC16A7 or SLC16A3 or SLC16A1 or SLC16A4 or SLC16A5. PMID 12739169. Closed in the default model.
- retinoate [cytosol] -> retinoate [endoplasmic reticulum]. MAR08722, no gene assigned. Closed in the default model.
- pyruvate [cytosol] + retinoate [extracellular] -> pyruvate [extracellular] + retinoate [cytosol]. MAR06020, encoded by SLC16A8 or SLC16A6 or SLC16A7 or SLC16A3 or SLC16A1 or SLC16A4 or SLC16A5. PMID 12739169. Closed in the default model.
- H+ [extracellular] + pyruvate [extracellular] -> H+ [cytosol] + pyruvate [cytosol]. MAR04928, encoded by SLC16A8 or SLC16A6 or SLC16A7 or SLC16A3 or SLC16A1 or SLC16A4 or SLC16A5. PMID 12739169, 18305372. Closed in the default model.
- H+ [cytosol] + pyruvate [cytosol] -> H+ [mitochondria] + pyruvate [mitochondria]. MAR04926, encoded by MPC1 or MPC2 or MPC1L. PMID 12739169, 18305372.
- H+ [cytosol] + pyruvate [cytosol] <-> H+ [peroxisome] + pyruvate [peroxisome]. MAR04930, encoded by SLC16A8 or SLC16A6 or SLC16A7 or SLC16A3 or SLC16A1 or SLC16A4 or SLC16A5. PMID 12739169, 18305372.
- 2-hydroxybutyrate [cytosol] + pyruvate [extracellular] -> 2-hydroxybutyrate [extracellular] + pyruvate [cytosol]. MAR06007, encoded by SLC16A8 or SLC16A6 or SLC16A7 or SLC16A3 or SLC16A1 or SLC16A4 or SLC16A5. PMID 12739169. Closed in the default model.
- propanoate [cytosol] + pyruvate [extracellular] -> propanoate [extracellular] + pyruvate [cytosol]. MAR06017, encoded by SLC16A8 or SLC16A6 or SLC16A7 or SLC16A3 or SLC16A1 or SLC16A4 or SLC16A5. PMID 12739169. Closed in the default model.
- 2-hydroxybutyrate [cytosol] + propanoate [extracellular] -> 2-hydroxybutyrate [extracellular] + propanoate [cytosol]. MAR06010, encoded by SLC16A8 or SLC16A6 or SLC16A7 or SLC16A3 or SLC16A1 or SLC16A4 or SLC16A5. PMID 12739169. Closed in the default model.
- L-lactate [cytosol] + propanoate [extracellular] <-> L-lactate [extracellular] + propanoate [cytosol]. MAR06042, encoded by SLC16A8 or SLC16A6 or SLC16A7 or SLC16A3 or SLC16A1 or SLC16A4 or SLC16A5. PMID 12739169.
- 2-hydroxybutyrate [cytosol] + L-lactate [extracellular] -> 2-hydroxybutyrate [extracellular] + L-lactate [cytosol]. MAR06011, encoded by SLC16A8 or SLC16A6 or SLC16A7 or SLC16A3 or SLC16A1 or SLC16A4 or SLC16A5. PMID 12739169. Closed in the default model.
- butyrate [extracellular] + L-lactate [cytosol] -> butyrate [cytosol] + L-lactate [extracellular]. MAR06048, encoded by SLC16A8 or SLC16A6 or SLC16A7 or SLC16A3 or SLC16A1 or SLC16A4 or SLC16A5. PMID 12739169. Closed in the default model.
- butyrate [cytosol] + retinoate [extracellular] -> butyrate [extracellular] + retinoate [cytosol]. MAR06051, encoded by SLC16A8 or SLC16A6 or SLC16A7 or SLC16A3 or SLC16A1 or SLC16A4 or SLC16A5. PMID 12739169. Closed in the default model.
- butyrate [extracellular] + Na+ [extracellular] -> butyrate [cytosol] + Na+ [cytosol]. Butyrate Transport by Smct1, encoded by SLC5A8. Closed in the default model.
- butyrate [cytosol] + H+ [cytosol] <-> H+ [mitochondria] + butyrate [mitochondria]. Butyrate Mitochondrial Transport via Proton Symport, Reversible, encoded by SLC16A1.
- butyrate [extracellular] + H+ [extracellular] <-> butyrate [cytosol] + H+ [cytosol]. Butyrate Transport via Proton Symport, Reversible, encoded by SLC16A1. PMID 10510291, 11827462, 12739169, 7835905, 8476015, 9508842, 9649795, 9824713.
- (R)-3-hydroxybutanoate [cytosol] + L-lactate [extracellular] -> (R)-3-hydroxybutanoate [extracellular] + L-lactate [cytosol]. MAR06050, encoded by SLC16A8 or SLC16A6 or SLC16A7 or SLC16A3 or SLC16A1 or SLC16A4 or SLC16A5. PMID 12739169. Closed in the default model.
- L-lactate [cytosol] + retinoate [extracellular] -> L-lactate [extracellular] + retinoate [cytosol]. MAR06049, encoded by SLC16A8 or SLC16A6 or SLC16A7 or SLC16A3 or SLC16A1 or SLC16A4 or SLC16A5. PMID 12739169. Closed in the default model.
- L-lactate [extracellular] + Na+ [extracellular] -> L-lactate [cytosol] + Na+ [cytosol]. MAR08515, encoded by SLC5A8. Closed in the default model.
- L-lactate [cytosol] + urate [extracellular] -> L-lactate [extracellular] + urate [cytosol]. MAR09622, encoded by SLC22A12. Closed in the default model.
- L-lactate [extracellular] + 15-Keto-Prostaglandin F2A [cytosol] <-> L-lactate [cytosol] + 15-Keto-Prostaglandin F2A [extracellular]. Transport of 15-Keto-Prostaglandin F2A, Lactate Antiport (EC 3.1.1.4), no gene assigned. PMID 11997326.
- H+ [cytosol] + L-lactate [cytosol] <-> H+ [mitochondria] + L-lactate [mitochondria]. MAR05411, encoded by SLC16A1. PMID 12811560, 18305372.
- H+ [cytosol] + L-lactate [cytosol] <-> H+ [peroxisome] + L-lactate [peroxisome]. MAR03007, encoded by SLC16A1. PMID 12739169, 18305372.
- L-lactate [peroxisome] -> L-lactate [cytosol]. Lactate Transport, no gene assigned. PMID 17173541. Closed in the default model.
- L-lactate [cytosol] -> L-lactate [mitochondria]. Transport of L-Lactate via Diffusion, Mitochondrial (EC 2.3.1.21), encoded by AQP9. PMID 12096044, 16126913, 9733774. Closed in the default model.
- 6-oxo-prostaglandin F1alpha [cytosol] + L-lactate [extracellular] <-> L-lactate [cytosol] + 6-oxo-prostaglandin F1alpha [extracellular]. Transport of 6-Oxo-Prostaglandin F1Alpha, Lactate Antiport, no gene assigned. PMID 11997326.
- 15-deoxy-PGD2 [cytosol] + L-lactate [extracellular] <-> L-lactate [cytosol] + 15-deoxy-PGD2 [extracellular]. Transport of 15-Deoxy-Pgd2, Antiport with Lactate, no gene assigned. PMID 11997326.
- L-lactate [extracellular] + prostaglandin A2 [cytosol] -> L-lactate [cytosol] + prostaglandin A2 [extracellular]. Transport of Prostaglandin A2, Lactate Antiport, no gene assigned. PMID 11997326. Closed in the default model.
- glutathionyl-leukotriene C4 [cytosol] + HCO3- [cytosol] + prostaglandin A2 [extracellular] -> glutathionyl-leukotriene C4 [extracellular] + HCO3- [extracellular] + prostaglandin A2 [cytosol]. MAR06166, encoded by SLCO1B1. PMID 14579113, 11076396. Closed in the default model.
- prostaglandin A2 [cytosol] <-> prostaglandin A2 [extracellular]. MAR06260, no gene assigned. PMID 12883891, 12856180, 11023036, 1554704, 18021224, 4553030, 793184, 8725559, 8781017, 12739169.
- HCO3- [cytosol] + prostaglandin A2 [extracellular] + S-glutathionyl-2-4-dinitrobenzene [cytosol] -> HCO3- [extracellular] + prostaglandin A2 [cytosol] + S-glutathionyl-2-4-dinitrobenzene [extracellular]. MAR06167, encoded by SLCO1B1. PMID 14579113, 11076396. Closed in the default model.
- HCO3- [cytosol] + prostaglandin A2 [extracellular] + S-glutathionyl-ethacrynic acid [cytosol] -> HCO3- [extracellular] + prostaglandin A2 [cytosol] + S-glutathionyl-ethacrynic acid [extracellular]. MAR06168, encoded by SLCO1B1. PMID 14579113, 11076396. Closed in the default model.
- GSH [cytosol] + HCO3- [cytosol] + prostaglandin A2 [extracellular] -> GSH [extracellular] + HCO3- [extracellular] + prostaglandin A2 [cytosol]. MAR06225, encoded by SLCO2A1. PMID 11076394, 11076396, 14579113. Closed in the default model.
- L-lactate [extracellular] + prostaglandin J2 [cytosol] -> L-lactate [cytosol] + prostaglandin J2 [extracellular]. Transport of Prostaglandin J2, Lactate Antiport, no gene assigned. PMID 11997326. Closed in the default model.
- prostaglandin J2 [cytosol] <-> prostaglandin J2 [extracellular]. Transport of Prostaglandin J2, Diffusion, no gene assigned.
- L-lactate [extracellular] + prostaglandin E3 [cytosol] -> L-lactate [cytosol] + prostaglandin E3 [extracellular]. Transport of Prostaglandin E3, Lactate Antiport, no gene assigned. PMID 11997326. Closed in the default model.
- glutathionyl-leukotriene C4 [cytosol] + HCO3- [cytosol] + prostaglandin E3 [extracellular] -> glutathionyl-leukotriene C4 [extracellular] + HCO3- [extracellular] + prostaglandin E3 [cytosol]. MAR06193, encoded by SLCO1B1. PMID 14579113, 11076396. Closed in the default model.
- prostaglandin E3 [cytosol] <-> prostaglandin E3 [extracellular]. MAR06269, no gene assigned. PMID 12883891, 12856180, 11023036, 1554704, 18021224, 4553030, 793184, 8725559, 8781017, 12739169.
- HCO3- [cytosol] + prostaglandin E3 [extracellular] + S-glutathionyl-2-4-dinitrobenzene [cytosol] -> HCO3- [extracellular] + prostaglandin E3 [cytosol] + S-glutathionyl-2-4-dinitrobenzene [extracellular]. MAR06194, encoded by SLCO1B1. PMID 14579113, 11076396. Closed in the default model.
- prostaglandin E3 [nucleus] <-> prostaglandin E3 [cytosol]. Transport of Prostaglandin E3, Intracellular, no gene assigned.
- HCO3- [cytosol] + prostaglandin E3 [extracellular] + S-glutathionyl-ethacrynic acid [cytosol] -> HCO3- [extracellular] + prostaglandin E3 [cytosol] + S-glutathionyl-ethacrynic acid [extracellular]. MAR06195, encoded by SLCO1B1. PMID 14579113, 11076396. Closed in the default model.
- GSH [cytosol] + HCO3- [cytosol] + prostaglandin E3 [extracellular] -> GSH [extracellular] + HCO3- [extracellular] + prostaglandin E3 [cytosol]. MAR06234, encoded by SLCO2A1. PMID 11076394, 11076396, 14579113. Closed in the default model.
- ATP [cytosol] + H2O [cytosol] + urate [cytosol] -> ADP [cytosol] + H+ [cytosol] + Pi [cytosol] + urate [extracellular]. MAR05446, encoded by ABCC4. PMID 16586096. Closed in the default model.
- urate [extracellular] -> urate [cytosol]. MAR09198, encoded by SLC2A9. Closed in the default model.
- propanoate [cytosol] + retinoate [extracellular] -> propanoate [extracellular] + retinoate [cytosol]. MAR06044, encoded by SLC16A8 or SLC16A6 or SLC16A7 or SLC16A3 or SLC16A1 or SLC16A4 or SLC16A5. PMID 12739169. Closed in the default model.
- (R)-3-hydroxybutanoate [cytosol] + propanoate [extracellular] -> (R)-3-hydroxybutanoate [extracellular] + propanoate [cytosol]. MAR06045, encoded by SLC16A8 or SLC16A6 or SLC16A7 or SLC16A3 or SLC16A1 or SLC16A4 or SLC16A5. PMID 12739169. Closed in the default model.
- propanoate [cytosol] -> propanoate [mitochondria]. Propionate Transport, Diffusion, no gene assigned. PMID 8135845. Closed in the default model.
- propanoate [extracellular] -> propanoate [cytosol]. Propionate Transport, Diffusion, no gene assigned. PMID 8135845. Closed in the default model.
- Na+ [extracellular] + propanoate [extracellular] -> Na+ [cytosol] + propanoate [cytosol]. Propionate Transport by Smct1, encoded by SLC5A8. Closed in the default model.
- Na+ [extracellular] + pyruvate [extracellular] -> Na+ [cytosol] + pyruvate [cytosol]. Pyruvate Transport by Smct1, encoded by SLC5A8. Closed in the default model.
- acetate [cytosol] + retinoate [extracellular] -> acetate [extracellular] + retinoate [cytosol]. MAR06035, encoded by SLC16A8 or SLC16A6 or SLC16A7 or SLC16A3 or SLC16A1 or SLC16A4 or SLC16A5. PMID 12739169. Closed in the default model.
- (R)-3-hydroxybutanoate [cytosol] + retinoate [extracellular] -> (R)-3-hydroxybutanoate [extracellular] + retinoate [cytosol]. MAR06053, encoded by SLC16A8 or SLC16A6 or SLC16A7 or SLC16A3 or SLC16A1 or SLC16A4 or SLC16A5. PMID 12739169. Closed in the default model.
- 2 chloride [extracellular] + formate [cytosol] -> 2 chloride [cytosol] + formate [extracellular]. MAR08670, encoded by SLC26A6. Closed in the default model.
- formate [cytosol] <-> formate [mitochondria]. MAR04944, encoded by SLC19A1. PMID 11300510, 16171773, 18288723, 3768436, 911815.
- formate [cytosol] <-> formate [nucleus]. MAR08871, no gene assigned.
- formate [cytosol] <-> formate [endoplasmic reticulum]. MAR04942, encoded by SLC19A1. PMID 11300510, 16171773, 18288723, 3768436, 911815.
- 2 chloride [extracellular] + HCO3- [cytosol] -> 2 chloride [cytosol] + HCO3- [extracellular]. MAR06532, encoded by SLC4A8 or SLC4A10 or SLC26A6. Closed in the default model.
- chloride [extracellular] + 2 HCO3- [cytosol] -> chloride [cytosol] + 2 HCO3- [extracellular]. MAR06534, encoded by SLC26A8 or SLC26A7 or SLC26A2 or SLC26A9. Closed in the default model.
- chloride [extracellular] + 2 iodide [cytosol] -> chloride [cytosol] + 2 iodide [extracellular]. MAR08671, encoded by SLC26A4.
- iodide [extracellular] + Na+ [extracellular] -> iodide [cytosol] + Na+ [cytosol]. MAR06989, encoded by SLC5A5. Closed in the default model.
- iodide [cytosol] -> iodide [extracellular]. MAR07739, encoded by SLC5A8. Closed in the default model.
- iodide [extracellular] + 2 Na+ [extracellular] -> iodide [cytosol] + 2 Na+ [cytosol]. MAR08924, encoded by SLC5A5. Closed in the default model.
- iodide [cytosol] <-> iodide [endoplasmic reticulum]. MAR06990, no gene assigned.
- alanine [extracellular] + chloride [extracellular] + 2 Na+ [extracellular] -> alanine [cytosol] + chloride [cytosol] + 2 Na+ [cytosol]. MAR09591, encoded by SLC6A9 or SLC6A14. Closed in the default model.
- alanine [cytosol] + glycine [extracellular] <-> alanine [extracellular] + glycine [cytosol]. MAR05458, encoded by SLC7A5 or SLC7A10 or SLC3A2. PMID 14770309, 14770310.
- alanine [extracellular] -> alanine [cytosol]. MAR05077, encoded by (SLC7A8 and SLC3A2) or SLC7A2 or SLC7A5 or SLC36A1 or SLC7A10 or SLC7A1 or SLC43A1 or SLC7A7 or SLC7A3 or SLC43A2. PMID 12930836, 16288981, 911815, 10049700, 10574970, 11389679, 11557028, 11564694, 12824232, 14574404. Closed in the default model.
- alanine [cytosol] + glutamine [extracellular] <-> alanine [extracellular] + glutamine [cytosol]. MAR05473, encoded by SLC7A5 or SLC7A10 or SLC3A2. PMID 14770309, 14770310.
- alanine [extracellular] + Na+ [extracellular] -> alanine [cytosol] + Na+ [cytosol]. MAR05305, encoded by SLC7A2 or SLC6A15 or SLC1A5 or SLC38A1 or SLC1A4 or SLC38A2 or SLC38A4 or SLC7A1 or SLC7A3 or SLC6A19 or SLC6A14. PMID 12845534, 10823827, 11452978, 15632147. Closed in the default model.
- alanine [cytosol] + serine [extracellular] <-> alanine [extracellular] + serine [cytosol]. MAR05474, encoded by SLC7A5. PMID 14770309, 14770310.
- alanine [extracellular] + H+ [cytosol] + 2 Na+ [extracellular] -> alanine [cytosol] + H+ [extracellular] + 2 Na+ [cytosol]. MAR05307, encoded by SLC38A5 or SLC38A3. Closed in the default model.
- alanine [cytosol] + methionine [extracellular] <-> alanine [extracellular] + methionine [cytosol]. MAR05475, encoded by SLC7A5. PMID 14770309, 14770310.
- alanine [cytosol] + tryptophan [extracellular] <-> alanine [extracellular] + tryptophan [cytosol]. MAR05476, encoded by SLC7A5. PMID 14770309, 14770310.
- alanine [cytosol] + phenylalanine [extracellular] <-> alanine [extracellular] + phenylalanine [cytosol]. MAR05477, encoded by SLC7A5. PMID 14770309, 14770310.
- alanine [cytosol] + tyrosine [extracellular] <-> alanine [extracellular] + tyrosine [cytosol]. MAR05478, encoded by SLC7A5. PMID 14770309, 14770310.
- alanine [cytosol] + cysteine [extracellular] <-> alanine [extracellular] + cysteine [cytosol]. MAR05479, encoded by SLC7A5. PMID 14770309, 14770310.
- alanine [cytosol] + leucine [extracellular] <-> alanine [extracellular] + leucine [cytosol]. MAR05480, encoded by SLC7A5. PMID 14770309, 14770310.
- alanine [cytosol] + proline [extracellular] <-> alanine [extracellular] + proline [cytosol]. MAR05481, encoded by SLC7A5. PMID 14770309, 14770310.
- alanine [cytosol] + asparagine [extracellular] <-> alanine [extracellular] + asparagine [cytosol]. MAR05482, encoded by SLC7A5. PMID 14770309, 14770310.
- alanine [cytosol] + valine [extracellular] <-> alanine [extracellular] + valine [cytosol]. MAR05483, encoded by SLC7A5. PMID 14770309, 14770310.
- alanine [cytosol] + threonine [extracellular] <-> alanine [extracellular] + threonine [cytosol]. MAR05484, encoded by SLC7A5. PMID 14770309, 14770310.
- alanine [cytosol] + homoserine [extracellular] <-> alanine [extracellular] + homoserine [cytosol]. MAR05485, encoded by SLC7A5. PMID 14770309, 14770310.
- alanine [cytosol] + isoleucine [extracellular] <-> alanine [extracellular] + isoleucine [cytosol]. MAR05486, encoded by SLC7A5. PMID 14770309, 14770310.
- alanine [extracellular] + glycine [cytosol] + Na+ [extracellular] -> alanine [cytosol] + glycine [extracellular] + Na+ [cytosol]. MAR05602, encoded by SLC7A6 or SLC7A5. PMID 14770309, 14770310.
- alanine [cytosol] + glycine [extracellular] + Na+ [extracellular] -> alanine [extracellular] + glycine [cytosol] + Na+ [cytosol]. MAR05587, encoded by SLC7A6 or SLC7A5. PMID 14770309, 14770310.
- alanine [extracellular] + glutamine [cytosol] + Na+ [extracellular] -> alanine [cytosol] + glutamine [extracellular] + Na+ [cytosol]. MAR05603, encoded by SLC7A6 or SLC1A5. PMID 14770309, 14770310.
- alanine [cytosol] + glutamine [extracellular] + Na+ [extracellular] -> alanine [extracellular] + glutamine [cytosol] + Na+ [cytosol]. MAR05618, encoded by SLC7A6 or SLC1A5. PMID 14770309, 14770310.
- alanine [extracellular] + Na+ [extracellular] + serine [cytosol] -> alanine [cytosol] + Na+ [cytosol] + serine [extracellular]. MAR05604, encoded by SLC7A6 or SLC1A5 or SLC1A4. PMID 14770309, 14770310. Closed in the default model.
- alanine [cytosol] + Na+ [extracellular] + serine [extracellular] -> alanine [extracellular] + Na+ [cytosol] + serine [cytosol]. MAR05633, encoded by SLC7A6 or SLC1A5 or SLC1A4. PMID 14770309, 14770310. Closed in the default model.
- alanine [extracellular] + methionine [cytosol] + Na+ [extracellular] -> alanine [cytosol] + methionine [extracellular] + Na+ [cytosol]. MAR05605, encoded by SLC7A6 or SLC7A5. PMID 14770309, 14770310.
- alanine [cytosol] + methionine [extracellular] + Na+ [extracellular] -> alanine [extracellular] + methionine [cytosol] + Na+ [cytosol]. MAR05648, encoded by SLC7A6 or SLC7A5. PMID 14770309, 14770310.
- alanine [extracellular] + Na+ [extracellular] + tryptophan [cytosol] -> alanine [cytosol] + Na+ [cytosol] + tryptophan [extracellular]. MAR05606, encoded by SLC7A6 or SLC7A5. PMID 14770309, 14770310.
- alanine [cytosol] + Na+ [extracellular] + tryptophan [extracellular] -> alanine [extracellular] + Na+ [cytosol] + tryptophan [cytosol]. MAR05663, encoded by SLC7A6 or SLC7A5. PMID 14770309, 14770310.
- alanine [extracellular] + Na+ [extracellular] + phenylalanine [cytosol] -> alanine [cytosol] + Na+ [cytosol] + phenylalanine [extracellular]. MAR05607, encoded by SLC7A6 or SLC7A5. PMID 14770309, 14770310.
- alanine [cytosol] + Na+ [extracellular] + phenylalanine [extracellular] -> alanine [extracellular] + Na+ [cytosol] + phenylalanine [cytosol]. MAR05678, encoded by SLC7A6. PMID 14770309, 14770310.
- alanine [extracellular] + Na+ [extracellular] + tyrosine [cytosol] -> alanine [cytosol] + Na+ [cytosol] + tyrosine [extracellular]. MAR05608, encoded by SLC7A6 or SLC7A5. PMID 14770309, 14770310.
- alanine [cytosol] + Na+ [extracellular] + tyrosine [extracellular] -> alanine [extracellular] + Na+ [cytosol] + tyrosine [cytosol]. MAR05693, encoded by SLC7A6. PMID 14770309, 14770310.
- alanine [extracellular] + cysteine [cytosol] + Na+ [extracellular] -> alanine [cytosol] + cysteine [extracellular] + Na+ [cytosol]. MAR05609, encoded by SLC7A6 or SLC1A5 or SLC1A4. PMID 14770309, 14770310. Closed in the default model.
- alanine [cytosol] + cysteine [extracellular] + Na+ [extracellular] -> alanine [extracellular] + cysteine [cytosol] + Na+ [cytosol]. MAR05708, encoded by SLC7A6 or SLC1A5 or SLC1A4. PMID 14770309, 14770310. Closed in the default model.
- alanine [extracellular] + leucine [cytosol] + Na+ [extracellular] -> alanine [cytosol] + leucine [extracellular] + Na+ [cytosol]. MAR05610, encoded by SLC7A6 or SLC7A5. PMID 14770309, 14770310.
- alanine [cytosol] + leucine [extracellular] + Na+ [extracellular] -> alanine [extracellular] + leucine [cytosol] + Na+ [cytosol]. MAR05723, encoded by SLC7A6. PMID 14770309, 14770310.
- alanine [extracellular] + Na+ [extracellular] + proline [cytosol] -> alanine [cytosol] + Na+ [cytosol] + proline [extracellular]. MAR05611, encoded by SLC7A6 or SLC7A5. PMID 14770309, 14770310.
- alanine [cytosol] + Na+ [extracellular] + proline [extracellular] -> alanine [extracellular] + Na+ [cytosol] + proline [cytosol]. MAR05738, encoded by SLC7A6. PMID 14770309, 14770310.
- alanine [extracellular] + asparagine [cytosol] + Na+ [extracellular] -> alanine [cytosol] + asparagine [extracellular] + Na+ [cytosol]. MAR05612, encoded by SLC7A6 or SLC1A5. PMID 14770309, 14770310.
- alanine [cytosol] + asparagine [extracellular] + Na+ [extracellular] -> alanine [extracellular] + asparagine [cytosol] + Na+ [cytosol]. MAR05753, encoded by SLC7A6 or SLC1A5. PMID 14770309, 14770310.
- alanine [extracellular] + Na+ [extracellular] + valine [cytosol] -> alanine [cytosol] + Na+ [cytosol] + valine [extracellular]. MAR05613, encoded by SLC7A6 or SLC7A5. PMID 14770309, 14770310.
- alanine [cytosol] + Na+ [extracellular] + valine [extracellular] -> alanine [extracellular] + Na+ [cytosol] + valine [cytosol]. MAR05768, encoded by SLC7A6. PMID 14770309, 14770310.
- alanine [extracellular] + Na+ [extracellular] + threonine [cytosol] -> alanine [cytosol] + Na+ [cytosol] + threonine [extracellular]. MAR05614, encoded by SLC7A6 or SLC1A5 or SLC1A4. PMID 14770309, 14770310. Closed in the default model.
- alanine [cytosol] + Na+ [extracellular] + threonine [extracellular] -> alanine [extracellular] + Na+ [cytosol] + threonine [cytosol]. MAR05783, encoded by SLC7A6 or SLC1A5 or SLC1A4. PMID 14770309, 14770310. Closed in the default model.
- alanine [extracellular] + homoserine [cytosol] + Na+ [extracellular] -> alanine [cytosol] + homoserine [extracellular] + Na+ [cytosol]. MAR05615, encoded by SLC7A6 or SLC7A5. PMID 14770309, 14770310.
- alanine [cytosol] + homoserine [extracellular] + Na+ [extracellular] -> alanine [extracellular] + homoserine [cytosol] + Na+ [cytosol]. MAR05798, encoded by SLC7A6. PMID 14770309, 14770310.
- alanine [extracellular] + isoleucine [cytosol] + Na+ [extracellular] -> alanine [cytosol] + isoleucine [extracellular] + Na+ [cytosol]. MAR05616, encoded by SLC7A6 or SLC7A5. PMID 14770309, 14770310.
- alanine [cytosol] + isoleucine [extracellular] + Na+ [extracellular] -> alanine [extracellular] + isoleucine [cytosol] + Na+ [cytosol]. MAR05813, encoded by SLC7A6. PMID 14770309, 14770310.
- alanine [extracellular] + lysine [cytosol] + Na+ [extracellular] -> alanine [cytosol] + lysine [extracellular] + Na+ [cytosol]. MAR05832, encoded by SLC7A6. PMID 14770309, 14770310.
- alanine [cytosol] + lysine [extracellular] -> alanine [extracellular] + lysine [cytosol]. MAR05908, encoded by SLC7A9 and SLC7A6 and SLC3A1. PMID 14770309, 14770310. Closed in the default model.
- alanine [extracellular] + arginine [cytosol] + Na+ [extracellular] -> alanine [cytosol] + arginine [extracellular] + Na+ [cytosol]. MAR05833, encoded by SLC7A6. PMID 14770309, 14770310.
- alanine [cytosol] + arginine [extracellular] -> alanine [extracellular] + arginine [cytosol]. MAR05924, encoded by SLC7A9 and SLC7A6 and SLC3A1. PMID 14770309, 14770310. Closed in the default model.
- alanine [extracellular] + Na+ [extracellular] + ornithine [cytosol] -> alanine [cytosol] + Na+ [cytosol] + ornithine [extracellular]. MAR05834, encoded by SLC7A6. PMID 14770309, 14770310.
- alanine [cytosol] + ornithine [extracellular] -> alanine [extracellular] + ornithine [cytosol]. MAR05940, encoded by SLC7A9 and SLC7A6 and SLC3A1. PMID 14770309, 14770310. Closed in the default model.
- alanine [extracellular] + histidine [cytosol] + Na+ [extracellular] -> alanine [cytosol] + histidine [extracellular] + Na+ [cytosol]. MAR05835, encoded by SLC7A6. PMID 14770309, 14770310.
- alanine [cytosol] + histidine [extracellular] -> alanine [extracellular] + histidine [cytosol]. MAR05956, encoded by SLC7A9 and SLC7A6 and SLC3A1. PMID 14770309, 14770310. Closed in the default model.
- alanine [extracellular] + citrulline [cytosol] + Na+ [extracellular] -> alanine [cytosol] + citrulline [extracellular] + Na+ [cytosol]. MAR05836, encoded by SLC7A6. PMID 14770309, 14770310.
- alanine [cytosol] + citrulline [extracellular] -> alanine [extracellular] + citrulline [cytosol]. MAR05972, encoded by SLC7A9 and SLC7A6 and SLC3A1. PMID 14770309, 14770310. Closed in the default model.
- alanine [extracellular] + H+ [extracellular] -> alanine [cytosol] + H+ [cytosol]. MAR06372, encoded by SLC36A1 or SLC36A4 or SLC36A3 or SLC36A2. PMID 12748860. Closed in the default model.
- alanine [cytosol] -> alanine [mitochondria]. MAR05113, encoded by SFXN1. PMID 30442778.
- alanine [cytosol] <-> alanine [peroxisome]. MAR04790, no gene assigned.
- alanine [lysosome] + H+ [lysosome] <-> alanine [cytosol] + H+ [cytosol]. L-Alanine Reversible Transport via Proton Symport, Lysosomal, encoded by SLC36A1. PMID 11390972, 11959859.
- alanine [cytosol] + cystine [extracellular] -> alanine [extracellular] + cystine [cytosol]. Transport of L-Cystine in Exchange of L-Alanine by B0, +At Transporter, encoded by SLC7A9 and SLC3A1. PMID 10958334, 19184091, 18195088, 11546643. Closed in the default model.
- alanine [extracellular] + H+ [cytosol] + Na+ [extracellular] -> alanine [cytosol] + H+ [extracellular] + Na+ [cytosol]. MAR09605, encoded by SLC38A5. Closed in the default model.
- alanine [extracellular] + arginine [cytosol] + H+ [extracellular] -> alanine [cytosol] + arginine [extracellular] + H+ [cytosol]. Transport of Alanine by Y+Lat1 Or Y+Lat2 with Symporter of H, encoded by (SLC7A6 and SLC3A2) or (SLC7A7 and SLC3A2). PMID 11546643, 18195088.
- arginine [extracellular] -> arginine [cytosol]. MAR05068, encoded by SLC7A2 or SLC38A4 or SLC7A1 or SLC7A3. PMID 17466261, 7718542, 10049700, 10072483, 10391915, 10574970, 11004451, 11311135, 11389679, 11557028, 11564694, 11742812, 11827462, 12117417, 12824232, 14574404, 14770310, 7690540, 9751058, 9759917, 12883891, 16288981, 1904693, 4424190, 6432599, 9868191, 15465786, 16082501. Closed in the default model.
- arginine [cytosol] + lysine [extracellular] <-> arginine [extracellular] + lysine [cytosol]. MAR05578, encoded by SLC7A6 or SLC7A5 or SLC3A2. PMID 14770309, 14770310.
- arginine [cytosol] + ornithine [extracellular] <-> arginine [extracellular] + ornithine [cytosol]. MAR05582, encoded by SLC7A6 or SLC7A5. PMID 14770309, 14770310.
- arginine [cytosol] + histidine [extracellular] <-> arginine [extracellular] + histidine [cytosol]. MAR05583, encoded by SLC7A6 or SLC7A5. PMID 14770309, 14770310.
- arginine [cytosol] + citrulline [extracellular] <-> arginine [extracellular] + citrulline [cytosol]. MAR05584, encoded by SLC7A6 or SLC7A5. PMID 14770309, 14770310.
- arginine [extracellular] + glycine [cytosol] -> arginine [cytosol] + glycine [extracellular]. MAR05923, encoded by SLC7A9 and SLC7A6 and SLC3A1. PMID 14770309, 14770310. Closed in the default model.
- arginine [cytosol] + glycine [extracellular] + Na+ [extracellular] -> arginine [extracellular] + glycine [cytosol] + Na+ [cytosol]. MAR05828, encoded by SLC7A6. PMID 14770309, 14770310.
- arginine [extracellular] + glutamine [cytosol] -> arginine [cytosol] + glutamine [extracellular]. MAR05925, encoded by SLC7A9 and SLC7A6 and SLC3A1. PMID 14770309, 14770310. Closed in the default model.
- arginine [cytosol] + glutamine [extracellular] + Na+ [extracellular] -> arginine [extracellular] + glutamine [cytosol] + Na+ [cytosol]. MAR05838, encoded by SLC7A6. PMID 14770309, 14770310.
- arginine [extracellular] + serine [cytosol] -> arginine [cytosol] + serine [extracellular]. MAR05926, encoded by SLC7A9 and SLC7A6 and SLC3A1. PMID 14770309, 14770310.
- arginine [cytosol] + Na+ [extracellular] + serine [extracellular] -> arginine [extracellular] + Na+ [cytosol] + serine [cytosol]. MAR05843, encoded by SLC7A6. PMID 14770309, 14770310.
- arginine [extracellular] + methionine [cytosol] -> arginine [cytosol] + methionine [extracellular]. MAR05927, encoded by SLC7A9 and SLC7A6 and SLC3A1. PMID 14770309, 14770310. Closed in the default model.
- arginine [cytosol] + methionine [extracellular] + Na+ [extracellular] -> arginine [extracellular] + methionine [cytosol] + Na+ [cytosol]. MAR05848, encoded by SLC7A6. PMID 14770309, 14770310.
- arginine [extracellular] + tryptophan [cytosol] -> arginine [cytosol] + tryptophan [extracellular]. MAR05928, encoded by SLC7A9 and SLC7A6 and SLC3A1. PMID 14770309, 14770310. Closed in the default model.
- arginine [cytosol] + Na+ [extracellular] + tryptophan [extracellular] -> arginine [extracellular] + Na+ [cytosol] + tryptophan [cytosol]. MAR05853, encoded by SLC7A6. PMID 14770309, 14770310.
- arginine [extracellular] + phenylalanine [cytosol] -> arginine [cytosol] + phenylalanine [extracellular]. MAR05929, encoded by SLC7A9 and SLC7A6 and SLC3A1. PMID 14770309, 14770310. Closed in the default model.
- arginine [cytosol] + Na+ [extracellular] + phenylalanine [extracellular] -> arginine [extracellular] + Na+ [cytosol] + phenylalanine [cytosol]. MAR05858, encoded by SLC7A6. PMID 14770309, 14770310.
- arginine [extracellular] + tyrosine [cytosol] -> arginine [cytosol] + tyrosine [extracellular]. MAR05930, encoded by SLC7A9 and SLC7A6 and SLC3A1. PMID 14770309, 14770310. Closed in the default model.
- arginine [cytosol] + Na+ [extracellular] + tyrosine [extracellular] -> arginine [extracellular] + Na+ [cytosol] + tyrosine [cytosol]. MAR05863, encoded by SLC7A6. PMID 14770309, 14770310.
- arginine [extracellular] + cysteine [cytosol] -> arginine [cytosol] + cysteine [extracellular]. MAR05931, encoded by SLC7A9 and SLC7A6 and SLC3A1. PMID 14770309, 14770310. Closed in the default model.
- arginine [cytosol] + cysteine [extracellular] + Na+ [extracellular] -> arginine [extracellular] + cysteine [cytosol] + Na+ [cytosol]. MAR05868, encoded by SLC7A6. PMID 14770309, 14770310.
- arginine [extracellular] + leucine [cytosol] -> arginine [cytosol] + leucine [extracellular]. MAR05932, encoded by SLC7A9 and SLC7A6 and SLC3A1. PMID 14770309, 14770310. Closed in the default model.

Subsystem: Transport reactions